2-oxoglutarate decarboxylation to succinyl-CoA in Glycine max
Subsystem of Glycine_max_SEED_model (dengxiao01/model_contorl), a genome-scale metabolic model of Glycine max. It holds 3 reactions and 7 genes.
The model file names no subsystems; reactions are grouped by the subsystem or pathway that their identifiers have in BiGG, VMH, KEGG or MetaCyc, so a group may be only a fragment of its pathway.

1. alpha ketoglutarate dehydrogenase m0, EC 1.2.4.2
   CO2 + Oxo-glutarate-dehydro-suc-DH-lipoyl -> 2-Oxoglutarate + 2 H+ + Oxo-glutarate-dehydrogenase-lipoyl  (mitochondria_0)
   Genes: Glyma.20G099200.1 or Glyma.18G287400.1 or Glyma.02G094300.1

2. RXN-7716, EC 1.8.1.4
   NAD + Oxo-glutarate-dehydrogenase-DH-lipoyl <-> NADH + H+ + Oxo-glutarate-dehydrogenase-lipoyl  (mitochondria_0)
   Genes: Glyma.07G232900.1 or Glyma.17G037900.1

3. dihydrolipoyllysine residue succinyltransferase m0, EC 2.3.1.61
   CoA + Oxo-glutarate-dehydro-suc-DH-lipoyl -> H+ + Succinyl-CoA + Oxo-glutarate-dehydrogenase-DH-lipoyl  (mitochondria_0)
   Genes: Glyma.02G292500.1 or Glyma.14G022100.1

Genes: Glyma.20G099200.1, Glyma.18G287400.1, Glyma.02G094300.1, Glyma.07G232900.1, Glyma.17G037900.1, Glyma.02G292500.1, Glyma.14G022100.1